One subsystem of Lreu_from_iNF517_0531 (Lactobacillus_reuteri_MM41A_GEM), a genome-scale metabolic model of GEM for L.reuteri by templateiNF517: 3 reactions and 3 genes.
The model file names no subsystems; reactions are grouped by the subsystem or pathway that their identifiers have in BiGG, VMH, KEGG or MetaCyc, so a group may be only a fragment of its pathway.

- ATP + Deoxycytidine <=> ADP + DCMP + H+ in the cytosol. Deoxycytidine kinase (EC 2.7.1.145, 2.7.1.213, 2.7.1.74), encoded by MBLCLPDI_01350. Rhea 46040, 46041; KEGG R01666; MetaNetX MNXR95433.
- ATP + Deoxyinosine => ADP + DIMP in the cytosol. Deoxyinosine kinase, encoded by MBLCLPDI_01655. MetaNetX MNXR97464.
- ATP + 2-(Formamido)-N1-(5-phospho-D-ribosyl)acetamidine => ADP + 5-amino-1-(5-phospho-D-ribosyl)imidazole + H+ + Phosphate in the cytosol. Phosphoribosylaminoimidazole synthetase (EC 6.3.3.1), encoded by MBLCLPDI_00148. Rhea 23032, 23033; MetaNetX MNXR103157.

Subsystem: Nucleotides and nucleic acids